Path2Models BMID000000141134: Aminoacyl-tRNA biosynthesis
Organism: Clostridium cellulovorans (strain ATCC 35296 / DSM 3052 / OCM 3 / 743B)
26 reactions and 60 genes.
The model assigns no subsystems; reactions are grouped by the KEGG pathway of their KEGG reaction, so a group may be only a fragment of its pathway. Arrows are two-way because the pipeline did not curate directions.

- (6S)-5,6,7,8-tetrahydrofolate + N-formylmethionyl-tRNA(fMet) ⇌ 10-formyltetrahydrofolate(2-) + Met-tRNA(Met) in the intracellular. 10-Formyltetrahydrofolate:L-methionyl-tRNA N-formyltransferase (EC 2.1.2.9), encoded by Clocel_1874.
- H(+) + diphosphate(3-) + AMP + Met-tRNA(Met) ⇌ ATP + L-methionine zwitterion + tRNA(Met) in the intracellular. L-Methionine:tRNAMet ligase (AMP-forming) (EC 6.1.1.10), encoded by Clocel_0271 or Clocel_0932 or Clocel_3257 or MetaCyc_GIXD_308_MONOMER or MetaCyc_GIXD_3344_MONOMER or MetaCyc_GIXD_970_MONOMER.
- H(+) + ATP + L-cysteine zwitterion + tRNA(Cys) ⇌ diphosphate(3-) + AMP + L-cysteinyl-tRNA(Cys) in the intracellular. L-Cysteine:tRNA(Cys) ligase (AMP-forming) (EC 6.1.1.16), encoded by Clocel_1105 or MetaCyc_GIXD_1143_MONOMER.
- ATP + L-glutamate + tRNA(Glu) ⇌ diphosphate(3-) + AMP + L-glutamyl-tRNA(Glu) in the intracellular. L-glutamate:tRNA(Glu) ligase (AMP-forming) (EC 6.1.1.17, 6.1.1.24), encoded by Clocel_3415 or MetaCyc_GIXD_3502_MONOMER.
- H2O + ATP + L-glutamine zwitterion + L-glutamyl-tRNA(Glu) ⇌ 2 H(+) + ADP + L-glutamate + Gln-tRNA(Gln) + phosphate in the intracellular. Glu-tRNA(Gln):L-glutamine amido-ligase(ADP-forming) (EC 6.3.5.7), encoded by Clocel_2012 or Clocel_2013 or Clocel_2014 or MetaCyc_GIXD_2076_MONOMER or MetaCyc_GIXD_2078_MONOMER.
- H(+) + diphosphate(3-) + AMP + Gln-tRNA(Gln) ⇌ ATP + L-glutamine zwitterion + tRNA(Gln) in the intracellular. L-Glutamine:tRNA(Gln) ligase (AMP-forming) (EC 6.1.1.18), encoded by Clocel_3324 or MetaCyc_GIXD_3411_MONOMER.
- H2O + ATP + L-glutamine zwitterion + L-aspartyl-tRNA(Asn) ⇌ 2 H(+) + ADP + L-glutamate + Asn-tRNA(Asn) + phosphate in the intracellular. Asp-tRNA(Asn):L-glutamine amido-ligase (ADP-forming) (EC 6.3.5.6), encoded by Clocel_2012 or Clocel_2013 or Clocel_2014 or MetaCyc_GIXD_2076_MONOMER or MetaCyc_GIXD_2078_MONOMER.
- H(+) + diphosphate(3-) + AMP + Asn-tRNA(Asn) ⇌ L-asparagine zwitterion + ATP + tRNA(Asn) in the intracellular. L-Asparagine:tRNA(Asn) ligase (AMP-forming) (EC 6.1.1.22), encoded by Clocel_1595 or Clocel_3878 or MetaCyc_GIXD_3984_MONOMER.
- ATP + L-aspartate(1-) + tRNA(Asn) ⇌ diphosphate(3-) + AMP + L-aspartyl-tRNA(Asn) in the intracellular. L-Aspartate:tRNAAsp ligase (AMP-forming) (EC 6.1.1.-, 6.1.1.23), encoded by Clocel_2015 or MetaCyc_GIXD_2079_MONOMER.
- ATP + L-aspartate(1-) + tRNA(Asp) ⇌ diphosphate(3-) + AMP + L-aspartyl-tRNA(Asn) in the intracellular. L-Aspartate:tRNA(Asp) ligase (AMP-forming) (EC 6.1.1.12, 6.1.1.23), encoded by Clocel_3116 or Clocel_2015 or MetaCyc_GIXD_2079_MONOMER.
- H(+) + diphosphate(3-) + AMP + L-isoleucyl-tRNA(Ile) ⇌ L-isoleucine zwitterion + ATP + tRNA(Ile) in the intracellular. L-Isoleucine:tRNA(Ile) ligase (AMP-forming) (EC 6.1.1.5), encoded by Clocel_0349 or MetaCyc_GIXD_386_MONOMER.
- H(+) + diphosphate(3-) + AMP + L-histidyl-tRNA(His) ⇌ L-histidine zwitterion + ATP + tRNA(His) in the intracellular. L-Histidine:tRNA(His) ligase (AMP-forming) (EC 6.1.1.21), encoded by Clocel_2067 or Clocel_3389 or MetaCyc_GIXD_2132_MONOMER or MetaCyc_GIXD_3476_MONOMER or MetaCyc_GIXD_4032_MONOMER.
- H(+) + diphosphate(3-) + AMP + L-phenylalanyl-tRNA(Phe) ⇌ ATP + tRNA(Phe) + L-phenylalanine in the intracellular. L-Phenylalanine:tRNA(Ala) ligase (AMP-forming) (EC 6.1.1.20), encoded by Clocel_2156 or Clocel_2157 or MetaCyc_GIXD_2222_MONOMER or MetaCyc_GIXD_2221_MONOMER.
- 2 H(+) + diphosphate(3-) + AMP + Arg-tRNA(Arg) ⇌ ATP + L-argininium(1+) + tRNA(Arg) in the intracellular. L-Arginine:tRNA(Arg) ligase (AMP-forming) (EC 6.1.1.19), encoded by Clocel_2783 or MetaCyc_GIXD_2855_MONOMER.
- H(+) + diphosphate(3-) + AMP + glycyl-tRNA(Gly) ⇌ glycine + ATP + tRNA(Gly) in the intracellular. glycine:tRNA(Gly) ligase (AMP-forming) (EC 6.1.1.14), encoded by Clocel_3778 or MetaCyc_GIXD_3876_MONOMER.
- H(+) + diphosphate(3-) + AMP + L-seryl-tRNA(Ser) ⇌ ATP + L-serine + tRNA(Ser) in the intracellular. L-Serine:tRNA(Ser) ligase (AMP-forming) (EC 6.1.1.11), encoded by Clocel_0013 or MetaCyc_GIXD_18_MONOMER.
- H(+) + ATP + L-serine + tRNA(Sec) ⇌ diphosphate(3-) + AMP + L-seryl-tRNA(Sec) in the intracellular. L-serine:tRNASec ligase (AMP-forming) (EC 6.1.1.11), encoded by Clocel_0013 or MetaCyc_GIXD_18_MONOMER.
- H(+) + diphosphate(3-) + AMP + L-valyl-tRNA(Val) ⇌ L-valine zwitterion + ATP + tRNA(Val) in the intracellular. L-Valine:tRNAVal ligase (AMP-forming) (EC 6.1.1.9), encoded by Clocel_1957 or MetaCyc_GIXD_2017_MONOMER.
- H(+) + diphosphate(3-) + AMP + Ala-tRNA(Ala) ⇌ ATP + L-alanine zwitterion + tRNA(Ala) in the intracellular. L-Alanine:tRNA(Ala) ligase (AMP-forming) (EC 6.1.1.7), encoded by Clocel_1830 or MetaCyc_GIXD_1890_MONOMER.
- H(+) + ATP + L-lysinium(1+) + MNXM95609 ⇌ diphosphate(3-) + AMP + L-lysyl-tRNA(Lys) in the intracellular. L-Lysine:tRNALys ligase (AMP-forming) (EC 6.1.1.6), encoded by Clocel_3780 or MetaCyc_GIXD_3879_MONOMER.
- H(+) + diphosphate(3-) + AMP + Leu-tRNA(Leu) ⇌ L-leucine zwitterion + ATP + tRNA(Leu) in the intracellular. L-Leucine:tRNA(Leu) ligase (AMP-forming) (EC 6.1.1.4), encoded by Clocel_3293 or MetaCyc_GIXD_3380_MONOMER.
- H(+) + diphosphate(3-) + AMP + L-threonyl-tRNA(Thr) ⇌ L-threonine zwitterion + ATP + tRNA(Thr) in the intracellular. L-Threonine:tRNA(Thr) ligase (AMP-forming) (EC 6.1.1.3), encoded by Clocel_2005 or MetaCyc_GIXD_726_MONOMER or MetaCyc_GIXD_2069_MONOMER.
- H(+) + diphosphate(3-) + AMP + L-tryptophyl-tRNA(Trp) ⇌ ATP + tRNA(Trp) + L-tryptophan zwitterion in the intracellular. L-Tryptophan -tRNA(Trp) ligase (AMP-forming) (EC 6.1.1.2), encoded by Clocel_0649 or MetaCyc_GIXD_686_MONOMER.
- H(+) + diphosphate(3-) + AMP + L-tyrosyl-tRNA(Tyr) ⇌ ATP + L-tyrosine zwitterion + tRNA(Tyr) in the intracellular. L-Tyrosine:tRNA(Tyr) ligase (AMP-forming) (EC 6.1.1.1), encoded by Clocel_0463 or Clocel_0670 or MetaCyc_GIXD_500_MONOMER or MetaCyc_GIXD_707_MONOMER.
- H(+) + diphosphate(3-) + AMP + L-prolyl-tRNA(Pro) ⇌ L-proline + ATP + tRNA(Pro) in the intracellular. L-proline:tRNA(Pro) ligase (AMP-forming) (EC 6.1.1.15), encoded by Clocel_3754 or MetaCyc_GIXD_3842_MONOMER.
- H(+) + ATP + tRNA(Gln) + L-glutamate ⇌ diphosphate(3-) + AMP + L-glutamyl-tRNA(Glu) in the intracellular. L-Glutamate:tRNA(Gln) ligase (AMP-forming) (EC 6.1.1.24), encoded by MetaCyc_GIXD_3502_MONOMER.

Genes: Clocel_1874, Clocel_3415, MetaCyc_GIXD_3502_MONOMER, Clocel_0349, MetaCyc_GIXD_386_MONOMER, Clocel_1595, Clocel_3878, MetaCyc_GIXD_3984_MONOMER, Clocel_2067, Clocel_3389, MetaCyc_GIXD_2132_MONOMER, MetaCyc_GIXD_3476_MONOMER, MetaCyc_GIXD_4032_MONOMER, Clocel_2156, Clocel_2157, MetaCyc_GIXD_2222_MONOMER, MetaCyc_GIXD_2221_MONOMER, Clocel_2783, MetaCyc_GIXD_2855_MONOMER, Clocel_3324, MetaCyc_GIXD_3411_MONOMER, Clocel_1105, MetaCyc_GIXD_1143_MONOMER, Clocel_3778, MetaCyc_GIXD_3876_MONOMER, Clocel_3116, Clocel_2015, MetaCyc_GIXD_2079_MONOMER, Clocel_0013, MetaCyc_GIXD_18_MONOMER, Clocel_0271, Clocel_0932, Clocel_3257, MetaCyc_GIXD_308_MONOMER, MetaCyc_GIXD_3344_MONOMER, MetaCyc_GIXD_970_MONOMER, Clocel_1957, MetaCyc_GIXD_2017_MONOMER, Clocel_1830, MetaCyc_GIXD_1890_MONOMER, Clocel_3780, MetaCyc_GIXD_3879_MONOMER, Clocel_3293, MetaCyc_GIXD_3380_MONOMER, Clocel_2005, MetaCyc_GIXD_726_MONOMER, MetaCyc_GIXD_2069_MONOMER, Clocel_0649, MetaCyc_GIXD_686_MONOMER, Clocel_0463, Clocel_0670, MetaCyc_GIXD_500_MONOMER, MetaCyc_GIXD_707_MONOMER, Clocel_3754, MetaCyc_GIXD_3842_MONOMER, Clocel_2012, Clocel_2013, Clocel_2014, MetaCyc_GIXD_2076_MONOMER, MetaCyc_GIXD_2078_MONOMER